Pathway: Histidine metabolism - Vibrio sp. BS-M-Sm-2
KEGG pathway vibr00340
Organism: Vibrio sp. BS-M-Sm-2
Derived from the reference map by orthology, which does not show that the pathway is active here.
Only part of this genome's gene assignments is listed here.
Class: Metabolism > Amino acid metabolism

Reactions:
D-erythro-1-(Imidazol-4-yl)glycerol 3-phosphate => 3-(Imidazol-4-yl)-2-oxopropyl phosphate. D-erythro-1-(Imidazol-4-yl)glycerol 3-phosphate <=> 3-(Imidazol-4-yl)-2-oxopropyl phosphate + H2O (R03457, EC 4.2.1.19). Catalysed by imidazoleglycerol-phosphate dehydratase / histidinol-phosphatase: hisB (ACJ3Y0_02930).
3-(Imidazol-4-yl)-2-oxopropyl phosphate <=> L-Histidinol phosphate. L-Histidinol phosphate + 2-Oxoglutarate <=> 3-(Imidazol-4-yl)-2-oxopropyl phosphate + L-Glutamate (R03243, EC 2.6.1.9). Catalysed by histidinol-phosphate aminotransferase: hisC (ACJ3Y0_02935), hisC (ACJ3Y0_14585).
L-Histidinol phosphate => L-Histidinol. L-Histidinol phosphate + H2O <=> L-Histidinol + Orthophosphate (R03013, EC 3.1.3.15). Catalysed by imidazoleglycerol-phosphate dehydratase / histidinol-phosphatase: hisB.
Urocanate => 4-Imidazolone-5-propanoate. 4-Imidazolone-5-propanoate <=> Urocanate + H2O (R02914, EC 4.2.1.49). Catalysed by urocanate hydratase: hutU (ACJ3Y0_15350).
L-Glutamate + L-Cysteine => gamma-L-Glutamyl-L-cysteine. ATP + L-Glutamate + L-Cysteine <=> ADP + Orthophosphate + gamma-L-Glutamyl-L-cysteine (R00894, EC 6.3.2.2). Catalysed by glutamate---cysteine ligase: gshA (ACJ3Y0_11340).
